Model Exported from COBRA Toolbox (emilpaulitz/PCM): Ubiquinone and other terpenoid-quinone biosynthesis
Organism: an organism or community that the file does not name
15 reactions and 5 genes.

reaction | equation | compartment | EC | gene rule | PMID
S-adenosyl-L-methionine:2-methyl-6-phytyl-1,4-benzoquinol C3-methyltransferase | S-Adenosylmethionine + 2-Methyl-6-phytylquinol ⇌ Adenosylhomocysteine + H+, proton + 2,3-Dimethyl-5-phytylquinol | chloroplast | 2.1.1.295 | lcl_JAAGAX010000001.1_prot_KAF2325269.1_1490 or lcl_JAAGAX010000005.1_prot_KAF2314825.1_3444 | -
S-adenosyl-L-methionine:2-phytyl-1,4-naphthoquinol C-methyltransferase | S-Adenosylmethionine + Demethylphylloquinol ⇌ Adenosylhomocysteine + H+, proton + Phylloquinol | chloroplast | 2.1.1.329 | - | -
chorismate hydroxymutase | 2 H+, proton + Chorismate ⇌ Isochorismate | chloroplast | 5.4.4.2 | - | -
2-succinyl-5-enolpyruvyl-6-hydroxy-3-cyclohexene-1-carboxylate synthase | alpha-Ketoglutarate, 2-Oxoglutarate + 2 H+, proton + Isochorismate → CO2, carbon dioxide + 2-Succinyl-5-enolpyruvyl-6-hydroxy-3-cyclohexene-1-carboxylate | chloroplast | 2.2.1.9 | - | -
2-succinyl-6-hydroxy-2,4-cyclohexadiene-1-carboxylate synthase | 2-Succinyl-5-enolpyruvyl-6-hydroxy-3-cyclohexene-1-carboxylate → Pyruvate + H+, proton + (1R,6R)-6-Hydroxy-2-succinylcyclohexa-2,4-diene-1-carboxylate | chloroplast | 4.2.99.20 | - | -
O-succinylbenzoate:CoA ligase (AMP-forming) | Adenosine 5-triphosphate + CoA + 3 H+, proton + 2-Succinylbenzoate → Diphosphate, Pyrophosphate + Adenosine 5-monophosphate + 2-Succinylbenzoyl-CoA | chloroplast | 6.2.1.26 | - | -
4-(2-carboxyphenyl)-4-oxobutanoyl-CoA dehydratase (cyclizing) | 2-Succinylbenzoyl-CoA → H2O, water + 1,4-Dihydroxy-2-naphthoyl-CoA | chloroplast | 4.1.3.36 | - | -
NADPH:demethylphylloquinone oxidoreductase | NADPH + H+, proton + 2-Phytyl-1,4-naphthoquinone ⇌ NADP+ + Demethylphylloquinol | chloroplast | 1.6.5.12 | - | -
S-adenosyl-L-methionine:6-geranylgeranyl-2-methylbenzene-1,4-diol C3-methyltransferase | S-Adenosylmethionine + 6-Geranylgeranyl-2-methylbenzene-1,4-diol ⇌ Adenosylhomocysteine + H+, proton + 6-Geranylgeranyl-2,3-dimethylbenzene-1,4-diol | chloroplast | 2.1.1.295 | lcl_JAAGAX010000001.1_prot_KAF2325269.1_1490 or lcl_JAAGAX010000005.1_prot_KAF2314825.1_3444 | -
(1R,6R)-6-hydroxy-2-succinylcyclohexa-2,4-diene-1-carboxylate hydrolyase (2-succinylbenzoate-forming) | (1R,6R)-6-Hydroxy-2-succinylcyclohexa-2,4-diene-1-carboxylate → H2O, water + 2-Succinylbenzoate | chloroplast | 4.2.1.113 | - | -
gamma-tocopherol lyase (decyclizing) | 2,3-Dimethyl-5-phytylquinol ⇌ gamma-Tocopherol | chloroplast | 5.5.1.24 | GH714_031537 | -
S-adenosyl-L-methionine:gamma-tocopherol 5-O-methyltransferase | S-Adenosylmethionine + gamma-Tocopherol → Adenosylhomocysteine + H+, proton + alpha-Tocopherol | chloroplast | 2.1.1.95 | GH714_004173 or GH714_004213 | -
delta-tocopherol lyase (decyclizing) | 2-Methyl-6-phytylquinol ⇌ delta-Tocopherol | chloroplast | 5.5.1.24 | GH714_031537 | -
S-adenosyl-L-methionine:delta-tocopherol 5-O-methyltransferase | S-Adenosylmethionine + delta-Tocopherol → Adenosylhomocysteine + H+, proton + beta-Tocopherol | chloroplast | 2.1.1.95 | GH714_004173 or GH714_004213 | -
phytyl-diphosphate:2-carboxy-1,4-naphthoquinone phytyltransferase | [PR010401] Phytyl_diphosphate + 2-Carboxy-1,4-naphthoquinone → CO2, carbon dioxide + Diphosphate, Pyrophosphate + 2-Phytyl-1,4-naphthoquinone | chloroplast | 2.5.1.130 | - | -